Alternate Carbon and Nitrogen source, D Amino acids Metabolism in an organism or community that the file does not name
Subsystem of 4359 (SBRG/Pseudomonas_putida_GEMs), a genome-scale metabolic model of an organism or community that the file does not name. It holds 9 reactions and 3 genes.
The model file names no subsystems; reactions are grouped by the subsystem or pathway that their identifiers have in BiGG, VMH, KEGG or MetaCyc, so a group may be only a fragment of its pathway.

- FAD + H2O + D Tyrosine → 3-(4-Hydroxyphenyl)pyruvate + FADH2 + Ammonium in the cytosol. D Amino acid dehydrogenase tyr D (EC 1.4.99.1), encoded by PP_5270.
- FAD + H2O + D Valine → 3-Methyl-2-oxobutanoate + FADH2 + Ammonium in the cytosol. D Amino acid dehydrogenase val D (EC 1.4.99.1), encoded by PP_5270.
- D-Arginine + FAD + H2O → 2-Oxoarginine + FADH2 + Ammonium in the cytosol. D Amino acid dehydrogenase arg D (EC 1.4.99.1), encoded by PP_5270.
- FAD + H2O + D Leucine → 4-Methyl-2-oxopentanoate + FADH2 + Ammonium in the cytosol. D Amino acid dehydrogenase leu D (EC 1.4.99.1), encoded by PP_5270.
- FAD + H2O + D-Methionine → 2-keto-4-methylthiobutyrate + FADH2 + Ammonium in the cytosol. D Amino acid dehydrogenase D met (EC 1.4.99.1), encoded by PP_5270.
- FAD + H2O + D-Ornithine → 5-Amino-2-oxopentanoate + FADH2 + Ammonium in the cytosol. D Amino acid dehydrogenase orn D (EC 1.4.99.1), encoded by PP_5270.
- FAD + D-Proline → 1-Pyrroline-2-carboxylate + FADH2 + H+ in the cytosol. D Amino acid dehydrogenase pro D (EC 1.4.99.1), encoded by PP_5270.
- 1-Pyrroline-2-carboxylate + 2 H+ + NADPH → NADP+ + L-Proline in the cytosol. Delta1 piperideine 2 carboxylate reductase (EC 1.5.1.21), encoded by PP_3591 or 12633_04779.
- FAD + H2O + D-Serine → FADH2 + Hydroxypyruvate + Ammonium in the cytosol. D Amino acid dehydrogenase ser D (EC 1.4.99.1), encoded by PP_5270.

Genes: PP_3591, 12633_04779, PP_5270